2702.439 (emmamglass/bacterialvaginosis_interactions): Pentose and glucuronate interconversions
Organism: Gardnerella vaginalis
8 reactions and 8 genes.
The model file names no subsystems; reactions are grouped by the subsystem or pathway that their identifiers have in BiGG, VMH, KEGG or MetaCyc, so a group may be only a fragment of its pathway.
Gene identifiers with a prefix, such as gvg:HMPREF0421_20374, appear to be sequence matches in KEGG and can belong to other species.

reaction | equation | compartment | EC | gene rule | PMID
L-Arabinose aldose-ketose-isomerase | alpha-L-Arabinose <-> L-Ribulose | cytosol | 5.3.1.4 | gvg:HMPREF0421_20374 | -
ATP:L-ribulose 5-phosphotransferase | ATP + L-Ribulose <-> L-ribulose-5-phosphate + ADP + H+ | cytosol | 2.7.1.16 | lpl:lp_3556 | -
L-ribulose-5-phosphate 4-epimerase | L-ribulose-5-phosphate <-> D-Xylulose5-phosphate | cytosol | 5.1.3.4 | gvg:HMPREF0421_20373 | -
Xylulokinase | D-Lyxulose + ATP <-> D-Xylulose5-phosphate + ADP + H+ | cytosol | 2.7.1.17 | bgx:ESN35_08215 | -
ATP:D-ribulose 5-phosphotransferase | alpha-D-Ribulose + ATP <-> ADP + H+ + D-Ribulose5-phosphate | cytosol | 2.7.1.16 | lpl:lp_3556 | -
2-Dehydro-3-Deoxy-D-Pentonate Glycolaldehyde-Lyase (Pyruvate-Forming) | 2-Dehydro-3-deoxy-D-xylonate <-> Pyruvate + Glycolaldehyde | cytosol | 4.1.2.28 | est:DN752_12410 or gvg:HMPREF0421_20691 | -
D-xylose aldose-ketose-isomerase | alpha-D-Xylose <-> D-Lyxulose | cytosol | 5.3.1.5 | bad:BAD_0422 | -
GALU | UTP + Glucose-1-phosphate <-> PPi + UDP-glucose | cytosol | 2.7.7.9 | gvh:HMPREF9231_0746 | -

Genes: gvg:HMPREF0421_20374, bgx:ESN35_08215, gvg:HMPREF0421_20373, lpl:lp_3556, est:DN752_12410, gvg:HMPREF0421_20691, bad:BAD_0422, gvh:HMPREF9231_0746